Alternate Carbon Metabolism in an organism or community that the file does not name
Subsystem of iGC535_Pyruvate (cristalzucsd/Nitrosomonaseuropaea), a genome-scale metabolic model of an organism or community that the file does not name. It holds 19 reactions and 20 genes.
The model file names no subsystems; reactions are grouped by the subsystem or pathway that their identifiers have in BiGG, VMH, KEGG or MetaCyc, so a group may be only a fragment of its pathway.

1. Lacaldehyde reductase (S-propane-1,2-diol forming) (LCARS), EC 1.1.1.77
   H+ + L-Lactaldehyde + NADH <=> (S)-Propane-1,2-diol + NAD+  (cytosol)
   Genes: ALW85_RS03255

2. Tartronate semialdehyde reductase (TRSARr), EC 1.1.1, 1.1.1.60
   2-Hydroxy-3-oxopropanoate + H+ + NADH <=> (R)-Glycerate + NAD+  (cytosol)
   Genes: ALW85_RS03535

3. UDPglucose 4-epimerase (UDPG4E), EC 5.1.3.2
   UDPglucose <=> UDPgalactose  (cytosol)
   Genes: ALW85_RS02645 and ALW85_RS03550

4. Aldehyde dehydrogenase (acetaldehyde, NADP) (ALDD2y), EC 1.2.1.-, 1.2.1.4, 1.2.1.5
   Acetaldehyde + H2O + NADP+ => Acetate + 2 H+ + NADPH  (cytosol)
   Genes: ALW85_RS10410

5. Glycerol-2-phosphate phosphatase (G2PP), EC 3.1.3.19
   Glycerol 2-phosphate + H2O => Glycerol + Phosphate  (cytosol)
   Genes: ALW85_RS10165

6. Glycerol kinase (GLYK), EC 2.7.1.30
   ATP + Glycerol => ADP + Glycerol 3-phosphate + H+  (cytosol)
   Genes: ALW85_RS01085

7. Glycerol-3-phosphate dehydrogenase (NADP) (G3PD2), EC 1.1.1.94
   Glycerol 3-phosphate + NADP+ <=> Dihydroxyacetone phosphate + H+ + NADPH  (cytosol)
   Genes: ALW85_RS08910

8. Alcohol dehydrogenase (glycerol) (ALCD19), EC 1.1.1.21, 1.1.1.72
   D-Glyceraldehyde + H+ + NADH <=> Glycerol + NAD+  (cytosol)
   Genes: ALW85_RS04745

9. Lacaldehyde reductase (S-propane-1,2-diol forming) (LCARSyi)
   H+ + L-Lactaldehyde + NADPH => (S)-Propane-1,2-diol + NADP+  (cytosol)
   Genes: ALW85_RS04295

10. 3-oxo-5,6-dehydrosuberyl-CoA thiolase (OXDHCOAT), EC 2.3.1.223
   3-oxo-5,6-dehydrosuberyl-CoA + CoA => 2,3-dehydroadipyl-CoA + Acetyl-CoA  (cytosol)
   Genes: ALW85_RS11820

11. Propane-1,2-diol:NADP+ 1-oxidoreductase (PPDOy), EC 1.1.1
   H+ + D-Lactaldehyde + NADPH => (R)-Propane-1,2-diol + NADP+  (cytosol)
   Genes: ALW85_RS04295

12. Mannose-6-phosphate isomerase (MAN6PI), EC 5.3.1.8
   D-Mannose 6-phosphate <=> D-Fructose 6-phosphate  (cytosol)
   Genes: ALW85_RS11755

13. Phosphoglycolate phosphatase (PGLYCP), EC 3.1.3.18
   2-Phosphoglycolate + H2O => Glycolate + Phosphate  (cytosol)
   Genes: ALW85_RS11220

14. Glycolate oxidase (GLYCTO3)
   Glycolate + Menaquinone 8 => Glyoxylate + Menaquinol 8  (cytosol)
   Genes: ALW85_RS03525 and ALW85_RS03520 and ALW85_RS03530

15. Glycolate oxidase (GLYCTO4)
   2-Demethylmenaquinone 8 + Glycolate => 2-Demethylmenaquinol 8 + Glyoxylate  (cytosol)
   Genes: ALW85_RS03525 and ALW85_RS03530 and ALW85_RS03520

16. Phosphopentomutase (PPM), EC 5.4.2, 5.4.2.2, 5.4.2.7
   Alpha-D-Ribose 1-phosphate <=> Alpha-D-Ribose 5-phosphate  (cytosol)
   Genes: ALW85_RS09865

17. Propionate kinase (PPAKr), EC 2.7.2.15
   ADP + Propanoyl phosphate <=> ATP + Propionate (n-C3:0)  (cytosol)
   Genes: ALW85_RS11140

18. Acetate-CoA ligase (ADP-forming) (ACCOAL), EC 6.2.1.13
   ATP + CoA + Propionate (n-C3:0) => ADP + Phosphate + Propanoyl-CoA  (cytosol)
   Genes: ALW85_RS12210

19. Phosphate acetyltransferase (PTA2), EC 2.3.1.222, 2.3.1.8
   Phosphate + Propanoyl-CoA => CoA + Propanoyl phosphate  (cytosol)
   Genes: ALW85_RS01575